One subsystem of EMBL GEMs Halomonas pantelleriensis AAP, a genome-scale metabolic model of Halomonas pantelleriensis AAP: 29 reactions and 32 genes.
The model file names no subsystems; reactions are grouped by the subsystem or pathway that their identifiers have in BiGG, VMH, KEGG or MetaCyc, so a group may be only a fragment of its pathway.

- Arsenate + 2 Reduced glutathione -> Arsenite + Oxidized glutathione + H2O in the cytosol. Arsenate reductase (EC 1.20.4.1), encoded by WP_089656706.1.
- Calcium [cytosol] + Sodium [periplasm] <-> Sodium [cytosol] + Calcium [periplasm]. Calcium / sodium antiporter (1:1), encoded by WP_089656864.1 or WP_089658499.1.
- H+ [cytosol] + 2 Chloride [periplasm] -> 2 Chloride [cytosol] + H+ [periplasm]. Chloride transport out via proton antiport (2:1) (periplasm), encoded by WP_089658005.1.
- Co2+ [cytosol] + H+ [periplasm] -> H+ [cytosol] + Co2+ [periplasm]. Cobalt (Co+2) transport out via proton antiport (periplasm), encoded by WP_089657242.1.
- ATP [cytosol] + Cu2+ [cytosol] + H2O [cytosol] -> ADP [cytosol] + H+ [cytosol] + Phosphate [cytosol] + Cu2+ [periplasm]. Copper (Cu+2) ABC transporter (periplasm) (EC 3.6.3.4), encoded by WP_089657758.1.
- Hydrogen cyanide + Thiosulfate -> H+ + Sulfite + Thiocyanate in the periplasm. Cyanide sulfurtransferase (periplasmic) (EC 2.8.1.1), encoded by WP_089659011.1.
- Reduced FMN + Isethionic acid + O2 -> FMN + Glycolaldehyde + H+ + H2O + Sulfite in the cytosol. FMNH2-dependent monooxygenase (EC 1.14.14.5), no gene assigned.
- Reduced FMN + Methanesulfonate + O2 -> Formaldehyde + FMN + H+ + H2O + Sulfite in the cytosol. FMNH2-dependent monooxygenase (methanesulfonate) (EC 1.14.14.5), no gene assigned.
- ATP [cytosol] + H2O [cytosol] + Magnesium [periplasm] -> ADP [cytosol] + H+ [cytosol] + Magnesium [cytosol] + Phosphate [cytosol]. Magnesium (Mg+2) ABC transporter (ubtake, periplasm) (EC 3.6.3.2), encoded by WP_089657823.1 or WP_089659063.1.
- Mn2+ [cytosol] + H+ [periplasm] -> H+ [cytosol] + Mn2+ [periplasm]. Manganese (Mn+2) transport out via proton antiport (periplasm), encoded by WP_089657242.1.
- ATP [cytosol] + H2O [cytosol] + Molybdate [periplasm] -> ADP [cytosol] + H+ [cytosol] + Molybdate [cytosol] + Phosphate [cytosol]. Molybdate transport via ABC system (periplasm) (EC 3.6.3.29), encoded by (WP_089660493.1 and WP_089660495.1 and WP_089660497.1) or (WP_089657944.1 and WP_089657945.1 and WP_089657946.1 and WP_089658094.1) or (WP_089657946.1 and WP_089660493.1 and WP_089660495.1 and WP_089660497.1) or (WP_089660491.1 and WP_089660493.1 and WP_089660495.1 and WP_089660497.1).
- Sodium [cytosol] + H+ [periplasm] -> H+ [cytosol] + Sodium [periplasm]. Sodium transport out via proton antiport (cytoplasm to periplasm), encoded by WP_089657806.1.
- Ammonium [periplasm] <-> Ammonium [cytosol]. Ammonia reversible transport (periplasm), spontaneous (no gene).
- O2 [periplasm] <-> O2 [cytosol]. O2 transport via diffusion (periplasm), spontaneous (no gene).
- ATP [cytosol] + H2O [cytosol] + Phosphate [periplasm] -> ADP [cytosol] + H+ [cytosol] + 2 Phosphate [cytosol]. Phosphate transport via ABC system (uptake, periplasm) (EC 3.6.3.27), encoded by WP_089657808.1 and WP_089657809.1 and WP_089657810.1 and WP_089657811.1.
- ATP [cytosol] + H2O [cytosol] + Salmochelin-S4-Fe-III [periplasm] -> ADP [cytosol] + H+ [cytosol] + Phosphate [cytosol] + Salmochelin-S4-Fe-III [cytosol]. Salmochelin S4 Fe III transport via ABC system periplasm, no gene assigned.
- Reduced riboflavin + 2 Salmochelin-S4-Fe-III -> 2 Fe2+ + 2 H+ + Riboflavin + 2 Salmochelin-S4 in the cytosol. Salmochelin S4 Fe III reduction Fe III unloading, no gene assigned.
- Fe2+ [cytosol] + H+ [periplasm] -> H+ [cytosol] + Fe2+ [periplasm]. Iron (Fe+2) transport out via proton antiport (periplasm), encoded by WP_089657242.1.
- ATP [cytosol] + H2O [cytosol] + Fe2+ [periplasm] -> ADP [cytosol] + Fe2+ [cytosol] + H+ [cytosol] + Phosphate [cytosol]. Iron (II) transport via ABC system (periplasm), encoded by WP_089657006.1.
- H+ [periplasm] + Salmochelin-S4 [periplasm] -> H+ [cytosol] + Salmochelin-S4 [extracellular space]. Salmochelin S4 transport secretion periplasm, no gene assigned.
- H+ [periplasm] + Sulfate [periplasm] -> H+ [cytosol] + Sulfate [cytosol]. Sulfate transport in via proton symport (periplasm to cytoplasm), encoded by WP_089657609.1.
- ATP [cytosol] + H2O [cytosol] + Sulfate [periplasm] -> ADP [cytosol] + H+ [cytosol] + Phosphate [cytosol] + Sulfate [cytosol]. Sulfate transport via ABC system (periplasm) (EC 3.6.3.25), encoded by (WP_089660493.1 and WP_089660495.1 and WP_089660497.1) or (WP_089657944.1 and WP_089657945.1 and WP_089657946.1 and WP_089658094.1) or (WP_089657946.1 and WP_089660493.1 and WP_089660495.1 and WP_089660497.1) or (WP_089660491.1 and WP_089660493.1 and WP_089660495.1 and WP_089660497.1).
- ATP [cytosol] + H2O [cytosol] + Thiosulfate [periplasm] -> ADP [cytosol] + H+ [cytosol] + Phosphate [cytosol] + Thiosulfate [cytosol]. Thiosulfate transport via ABC system (periplasm) (EC 3.6.3.25), encoded by (WP_089660493.1 and WP_089660495.1 and WP_089660497.1) or (WP_089657944.1 and WP_089657945.1 and WP_089657946.1 and WP_089658094.1) or (WP_089657946.1 and WP_089660493.1 and WP_089660495.1 and WP_089660497.1) or (WP_089660491.1 and WP_089660493.1 and WP_089660495.1 and WP_089660497.1).
- H+ [periplasm] + Potassium [periplasm] -> H+ [cytosol] + Potassium [cytosol]. Potassium transport in via proton symport (periplasm), encoded by WP_089659282.1 or (WP_089659281.1 and WP_089659282.1).
- Potassium [cytosol] + H+ [periplasm] -> H+ [cytosol] + Potassium [periplasm]. Potassium transport out via proton antiport (periplasm), encoded by WP_089657806.1 or WP_089659216.1.
- Nickel [cytosol] + H+ [periplasm] -> H+ [cytosol] + Nickel [periplasm]. Nickle (Ni+2) transport out via proton antiport (periplasm), encoded by WP_089657242.1.
- ATP [cytosol] + H2O [cytosol] + Nickel [periplasm] -> ADP [cytosol] + H+ [cytosol] + Nickel [cytosol] + Phosphate [cytosol]. Nickel transport via ABC system (uptake, periplasm) (EC 3.6.3.24), encoded by WP_089657705.1 and WP_089657706.1 and WP_089657707.1 and WP_089658087.1 and WP_089658143.1.
- Zinc [cytosol] + H+ [periplasm] -> H+ [cytosol] + Zinc [periplasm]. Zinc (Zn+2) transport out via proton antiport (periplasm), encoded by WP_089657242.1.
- Zinc [periplasm] -> Zinc [cytosol]. Zinc transport in via permease (no H+), no gene assigned.

Subsystem: Inorganic Ion Transport and Metabolism